Cardiolipin Biosynthesis CL(16:1(9Z)/16:1(9Z)/18:2(9Z,12Z)/22:5(7Z,10Z,13Z,16Z,19Z)) (SMP0027561, PW028438)

Organism: Homo sapiens
Category: Metabolite Pathway / Metabolic

Description:
Cardiolipin (CL) is an important component of the inner mitochondrial membrane where it constitutes about 20% of the total lipid composition. It is essential for the optimal function of numerous enzymes that are involved in mitochondrial energy metabolism. (Wikipedia) Cardiolipin biosynthesis occurs mainly in the mitochondria, but there also exists an alternative synthesis route for CDP-diacylglycerol that takes place in the endoplasmic reticulum. This second route may supplement this pathway. All membrane-localized enzymes are coloured dark green in the image. First, dihydroxyacetone phosphate (or glycerone phosphate) from glycolysis is used by the cytosolic enzyme glycerol-3-phosphate dehydrogenase [NAD(+)] to synthesize sn-glycerol 3-phosphate. Second, the mitochondrial outer membrane enzyme glycerol-3-phosphate acyltransferase esterifies an acyl-group to the sn-1 position of sn-glycerol 3-phosphate to form 1-acyl-sn-glycerol 3-phosphate (lysophosphatidic acid or LPA). Third, the enzyme 1-acyl-sn-glycerol-3-phosphate acyltransferase converts LPA into phosphatidic acid (PA or 1,2-diacyl-sn-glycerol 3-phosphate) by esterifying an acyl-group to the sn-2 position of the glycerol backbone. PA is then transferred to the inner mitochondrial membrane to continue cardiolipin synthesis. Fourth, magnesium-dependent phosphatidate cytidylyltransferase catalyzes the conversion of PA into CDP-diacylglycerol. Fifth, CDP-diacylglycerol--glycerol-3-phosphate 3-phosphatidyltransferase synthesizes phosphatidylglycerophosphate (PGP). Sixth, phosphatidylglycerophosphatase and protein-tyrosine phosphatase dephosphorylates PGP to form phosphatidylglycerol (PG). Last, cardiolipin synthase catalyzes the synthesis of cardiolipin by transferring a phosphatidyl group from a second CDP-diacylglycerol to PG. It requires a divalent metal cation cofactor.

Steps:
1. NADH + Dihydroxyacetone phosphate + Hydrogen Ion => NAD + Glycerol 3-phosphate; enzyme: Glycerol-3-phosphate dehydrogenase [NAD(+)], cytoplasmic (GPD1)
2. Palmitoleyl-CoA + Glycerol 3-phosphate => Coenzyme A + LPA(16:1(9Z)/0:0); enzyme: Glycerol-3-phosphate acyltransferase 1, mitochondrial (GPAM)
3. LPA(16:1(9Z)/0:0) + Palmitoleyl-CoA => Coenzyme A + PA(16:1(9Z)/16:1(9Z)); enzyme: 1-acyl-sn-glycerol-3-phosphate acyltransferase epsilon (AGPAT5)
4. Cytidine triphosphate + PA(16:1(9Z)/16:1(9Z)) => CDP-DG(16:1(9Z)/16:1(9Z)) + Pyrophosphate; enzyme: Phosphatidate cytidylyltransferase 2 (CDS2); EC 2.7.7.41
5. CDP-DG(16:1(9Z)/16:1(9Z)) + Glycerol 3-phosphate => Cytidine monophosphate + PGP(16:1(9Z)/16:1(9Z)); enzyme: CDP-diacylglycerol--glycerol-3-phosphate 3-phosphatidyltransferase, mitochondrial (PGS1); EC 2.7.8.5
6. PGP(16:1(9Z)/16:1(9Z)) + Water => PG(16:1(9Z)/16:1(9Z)) + Phosphate; enzyme: Phosphatidylglycerophosphatase and protein-tyrosine phosphatase 1 (PTPMT1)
7. PG(16:1(9Z)/16:1(9Z)) + CDP-DG(18:2(9Z,12Z)/22:5(7Z,10Z,13Z,16Z,19Z)) => Cytidine monophosphate + CL(16:1(9Z)/16:1(9Z)/18:2(9Z,12Z)/22:5(7Z,10Z,13Z,16Z,19Z)); enzyme: Cardiolipin synthase (CRLS1)

Linked pathways:
Glycolysis via Dihydroxyacetone phosphate

Proteins:
Phosphatidate cytidylyltransferase 2 (CDS2, O95674); Cardiolipin synthase (CRLS1, Q9UJA2); CDP-diacylglycerol--glycerol-3-phosphate 3-phosphatidyltransferase, mitochondrial (PGS1, Q32NB8); Glycerol-3-phosphate acyltransferase 1, mitochondrial (GPAM, Q9HCL2); Glycerol-3-phosphate dehydrogenase [NAD(+)], cytoplasmic (GPD1, P21695); Phosphatidylglycerophosphatase and protein-tyrosine phosphatase 1 (PTPMT1, Q8WUK0); 1-acyl-sn-glycerol-3-phosphate acyltransferase epsilon (AGPAT5, Q9NUQ2)

Metabolites:
CDP-DG(16:1(9Z)/16:1(9Z)); CDP-DG(18:2(9Z,12Z)/22:5(7Z,10Z,13Z,16Z,19Z)); CL(16:1(9Z)/16:1(9Z)/18:2(9Z,12Z)/22:5(7Z,10Z,13Z,16Z,19Z)); Coenzyme A; Cytidine monophosphate; Cytidine triphosphate; Dihydroxyacetone phosphate; Glycerol 3-phosphate; Hydrogen Ion; LPA(16:1(9Z)/0:0); NAD; NADH; PA(16:1(9Z)/16:1(9Z)); PG(16:1(9Z)/16:1(9Z)); PGP(16:1(9Z)/16:1(9Z)); Palmitoleyl-CoA; Phosphate; Pyrophosphate; Water

References:
PMID 16678169, PMID 21173190, PMID 22409430, PMID 18238778, PMID 16460752, PMID 24549054, PMID 7772607, PMID 14702039, PMID 17974005